727.532 (emmamglass/ProbioticsAndWomensHealth): Glutathione metabolism
Organism: Haemophilus influenzae
5 reactions and 7 genes.
The model file names no subsystems; reactions are grouped by the subsystem or pathway that their identifiers have in BiGG, VMH, KEGG or MetaCyc, so a group may be only a fragment of its pathway.
The model names genes by KEGG entries, such as hiw:NTHI477_01194. These are probably homologs, not this organism's own genes.

reaction | equation | compartment | EC | gene rule | PMID
rxn32133_c: Glutathione Reductase (Nadph) | Oxidized glutathione + NADPH + H+ <-> NADP + 2 GSH | cytosol | 1.6.4.2, 1.8.1.7 | hiw:NTHI477_01194 | -
rxn01403_c: gamma-L-Glutamyl-L-cysteinyl-glycine:spermidine ligase (ADP-forming) | GSH + Spermidine + ATP -> Glutathionylspermidine + ADP + Phosphate + H+ | cytosol | 6.3.1.8, 6.3.1.9 | azq:G3580_01035 | -
rxn01404_c: gamma-L-Glutamyl-L-cysteinyl-glycine:spermidine amidase | H2O + Glutathionylspermidine <-> GSH + Spermidine | cytosol | 3.5.1.-, 3.5.1.78 | azq:G3580_01035 | -
rxn31689_c: Cytosol Aminopeptidase | R-S-Cysteinylglycine + H2O <-> R-S-Alanine + Glycine | cytosol | 3.4.11.1, 3.4.11.2, 3.4.11.23 | tid:Thein_1728 or hiw:NTHI477_01773 or hiw:NTHI477_00483 or hiw:NTHI477_00836 or hiw:NTHI477_00034 | -
rxn32991_c: L-cysteinylglycine dipeptidase | Cys-Gly + H2O <-> Glycine + L-Cysteine | cytosol | 3.4.11.1, 3.4.11.2, 3.4.11.23 | tid:Thein_1728 or hiw:NTHI477_01773 or hiw:NTHI477_00483 or hiw:NTHI477_00836 or hiw:NTHI477_00034 | -